Empty model structure (qLSLab/integrate): Sterol Biosynthesis
Organism: an organism or community that the file does not name
4 reactions and 4 genes.
The model file names no subsystems; reactions are grouped by the subsystem or pathway that their identifiers have in BiGG, VMH, KEGG or MetaCyc, so a group may be only a fragment of its pathway.

1. Hydroxymethylglutaryl CoA reductase (HMGCOAR), EC 1.1.1.34
   2 Hc + HMGCoAc + 2 NADPHc <=> CoAc + RMevalonate + 2 NADPc  (cytosol)
   Genes: G_ENSG00000113161

2. Mevalonate kinase  atp (MEVK1), EC 2.7.1.36
   ATPc + RMevalonate => R 5 Phosphomevalonate + ADPc + Hc  (cytosol)
   Genes: G_ENSG00000110921

3. Phosphomevalonate kinase (PMEVK), EC 2.7.4.2
   R 5 Phosphomevalonate + ATPc => R 5 Diphosphomevalonate + ADPc  (cytosol)
   Genes: G_ENSG00000163344

4. Diphosphomevalonate decarboxylase (DPMVD), EC 4.1.1.33
   R 5 Diphosphomevalonate + ATPc => ADPc + CO2c + isopentenylpPPc + Pic  (cytosol)
   Genes: G_ENSG00000167508

Genes: G_ENSG00000113161, G_ENSG00000110921, G_ENSG00000163344, G_ENSG00000167508